One subsystem of iMM1415 (pascalaldo/bigg_models_data), a genome-scale metabolic model of Mus musculus: 9 reactions and 1 gene.

- 3 AMP C10H12N5O7P + H2O -> Phosphate + Adenosine in the lysosome. 3'-nucleotidase (AMP), lysosome (EC 3.1.3.6), encoded by Acp2.
- UMP C9H11N2O9P + H2O -> Uridine + Phosphate in the lysosome. 5'-nucleotidase (UMP), lysosome (EC 3.1.3.5), encoded by Acp2.
- DCMP C9H12N3O7P + H2O -> Phosphate + Deoxycytidine in the lysosome. 5'-nucleotidase (dCMP), lysosomal (EC 3.1.3.5, 3.1.3.89), encoded by Acp2.
- CMP C9H12N3O8P + H2O -> Phosphate + Cytidine in the lysosome. 5'-nucleotidase (CMP), lysosome (EC 3.1.3.5, 3.1.3.91), encoded by Acp2.
- DTMP C10H13N2O8P + H2O -> Phosphate + Thymidine C10H14N2O5 in the lysosome. 5'-nucleotidase (dTMP), lysosomal (EC 3.1.3.35, 3.1.3.5, 3.1.3.89), encoded by Acp2.
- DAMP C10H12N5O6P + H2O -> dad__2 + Phosphate in the lysosome. 5'-nucleotidase (dAMP), lysosome (EC 3.1.3.5, 3.1.3.89), encoded by Acp2.
- AMP C10H12N5O7P + H2O -> Adenosine + Phosphate in the lysosome. 5'-nucleotidase (AMP), lysosome (EC 3.1.3.5), encoded by Acp2.
- DGMP C10H12N5O7P + H2O -> Phosphate + Deoxyguanosine in the lysosome. 5'-nucleotidase (dGMP), lysosomal (EC 3.1.3.5, 3.1.3.89), encoded by Acp2.
- GMP C10H12N5O8P + H2O -> Phosphate + Guanosine in the lysosome. 5'-nucleotidase (GMP), lysosome (EC 3.1.3.5), encoded by Acp2.

Subsystem: Nucleic acid degradation